AGORA2 Enterococcus faecium E2620: genome-scale metabolic model of Enterococcus faecium E2620 (version 2.01)
AGORA2 reconstructs the metabolism of human-associated microbes: drafts from KBase/ModelSEED refined with the DEMETER pipeline (Heinken et al. 2023, PMID 36658342).

The model has 1068 reactions, 959 metabolites and 757 genes. Metabolites by compartment: cytosol 817, extracellular space 142.

Subsystems (reactions, genes):
- Transport, extracellular: 157, 189
- Exchange/demand reaction: 155, 115
- Glycerophospholipid metabolism: 111, 17
- Fatty acid synthesis: 101, 7
- Cell wall biosynthesis: 63, 27
- Nucleotide interconversion: 57, 32
- Glycolysis/gluconeogenesis: 29, 41
- Pyrimidine synthesis: 22, 16
- Pentose phosphate pathway: 22, 22
- Ubiquinone and other terpenoid-quinone biosynthesis: 19, 3
- Peptide metabolism: 18, 3
- Pyruvate metabolism: 15, 18
- Methionine and cysteine metabolism: 13, 18
- Arginine and proline metabolism: 12, 13
- Pentose and glucuronate interconversions: 12, 13
- Terpenoid backbone biosynthesis: 12, 5
- Aminosugar metabolism: 11, 10
- Purine synthesis: 11, 12
- Phenylalanine metabolism: 11, 13
- Folate metabolism: 11, 12
- Galactose metabolism: 10, 13
- Fructose and mannose metabolism: 10, 11
- NAD metabolism: 10, 8
- CoA synthesis: 9, 10
- Starch and sucrose metabolism: 9, 10
- Glycine, serine, alanine, and threonine metabolism: 8, 8
- Lysine metabolism: 7, 8
- Purine catabolism: 7, 6
- Vitamin B12 metabolism: 7, 1
- Valine, leucine, and isoleucine metabolism: 7, 4
- Plant polysaccharide degradation: 7, 4
- Pyrimidine catabolism: 7, 6
- Alanine and aspartate metabolism: 6, 7
- Reactions with no subsystem: 6, 7
- Citric acid cycle: 6, 7
- Tyrosine metabolism: 5, 7
- Glutamate metabolism: 5, 5
- Squalene and cholesterol synthesis: 5, 5
- Vitamin B2 metabolism: 5, 7
- Thiamine metabolism: 5, 7
- Propanoate metabolism: 4, 5
- Nucleotide salvage pathway: 4, 4
- Glutathione metabolism: 4, 5
- Drug metabolism: 4, 3
- Cholesterol metabolism: 4, 4
- Vitamin B6 metabolism: 4, 5
- Fatty acid oxidation: 3, 4
- Ascorbate and aldarate metabolism: 3, 2
- Glyoxylate and dicarboxylate metabolism: 3, 3
- Inositol phosphate metabolism: 3, 1
- ROS detoxification: 3, 4
- Benzoate degradation: 2, 2
- Butanoate metabolism: 2, 1
- Nucleotide sugar metabolism: 2, 3
- Urea cycle: 2, 1
- Lipopolysaccharide biosynthesis: 2, 2
- Unassigned: 2, 6
- Phosphonate and phosphinate metabolism: 1, 1
- Biotin metabolism: 1, 3
- Heme synthesis: 1, 1
- Heparan sulfate degradation: 1, 3
- tRNA Charging: 1, 1
- Miscellaneous: 1, 0
- Histidine metabolism: 1, 1
- Selenoamino acid metabolism: 1, 1
- Biosynthesis of siderophore group nonribosomal peptides: 1, 2
- Aminophosphonate metabolism: 1, 1
- Oxidative phosphorylation: 1, 1
- Lipoate metabolism: 1, 1
- Others: 1, 1
- Sulfur metabolism: 1, 2